Model Exported from COBRA Toolbox (FLAGlab/MetaPeNTACore): L-ascorbate biosynthesis I (L-galactose pathway)
Organism: an organism or community that the file does not name
4 reactions and 13 genes.
The model file names no subsystems; reactions are grouped by the subsystem or pathway that their identifiers have in BiGG, VMH, KEGG or MetaCyc, so a group may be only a fragment of its pathway.

1. GDP-L-galactose phosphorylase, EC 2.7.7.69
   phosphate + GDP-beta-L-galactose => H+ + beta-L-galactose 1-phosphate + GDP  (cytosol)
   Genes: G_PHVUL.008G269600 [PHVUL.008G269600] or G_PHVUL.006G046700 [PHVUL.006G046700]

2. RXNQT-4142, EC 3.1.3.93
   H2O + beta-L-galactose 1-phosphate => phosphate + L-galactopyranose  (cytosol)
   Genes: G_PHVUL.003G084500 [PHVUL.003G084500] or G_PHVUL.009G005100 [PHVUL.009G005100] or G_PHVUL.006G142400 [PHVUL.006G142400] or G_PHVUL.002G004200 [PHVUL.002G004200] or G_PHVUL.002G004300 [PHVUL.002G004300] or G_PHVUL.001G078300 [PHVUL.001G078300] or G_PHVUL.009G221900 [PHVUL.009G221900] or G_PHVUL.009G169900 [PHVUL.009G169900] or G_PHVUL.003G126200 [PHVUL.003G126200]

3. rxn07490, EC 1.1.1.316
   NAD+ + L-galactopyranose => H+ + L-galactono-1,4-lactone + NADH  (cytosol)
   Genes: G_PHVUL.002G216600 [PHVUL.002G216600]

4. GLDHase, EC 1.3.2.3
   L-galactono-1,4-lactone + 2 an oxidized c-type cytochrome => 3 H+ + 2 a reduced c-type cytochrome + L-ascorbate  (cytosol)
   Genes: G_PHVUL.007G247900 [PHVUL.007G247900]

Genes: G_PHVUL.008G269600, G_PHVUL.006G046700, G_PHVUL.007G247900, G_PHVUL.002G216600, G_PHVUL.003G084500, G_PHVUL.009G005100, G_PHVUL.006G142400, G_PHVUL.002G004200, G_PHVUL.002G004300, G_PHVUL.001G078300, G_PHVUL.009G221900, G_PHVUL.009G169900, G_PHVUL.003G126200